1653434.9 (emmamglass/ProbioticsAndWomensHealth): D-Glutamine and D-glutamate metabolism
Organism: Sellimonas intestinalis
4 reactions and 4 genes.
The model file names no subsystems; reactions are grouped by the subsystem or pathway that their identifiers have in BiGG, VMH, KEGG or MetaCyc, so a group may be only a fragment of its pathway.
Gene identifiers with a prefix, such as csci:HDCHBGLK_01285, appear to be sequence matches in KEGG and can belong to other species.

1. UDP-N-acetylmuramate:L-alanine ligase (ADP-forming) (rxn02286_c), EC 6.3.2.8
   UDP-MurNAc + ATP + L-Alanine → UDP-N-acetylmuramoyl-L-alanine + ADP + Phosphate + H+  (cytosol)
   Genes: csci:HDCHBGLK_01285

2. UDP-N-acetylmuramoyl-L-alanine:D-glutamate ligase(ADP-forming) (rxn02008_c), EC 6.3.2.9
   UDP-N-acetylmuramoyl-L-alanine + ATP + D-Glutamate → UDP-N-acetylmuramoyl-L-alanyl-D-glutamate + ADP + Phosphate + H+  (cytosol)
   Genes: csci:HDCHBGLK_03440

3. Glutamate Racemase (rxn00193_c), EC 5.1.1.3
   L-Glutamate ⇌ D-Glutamate  (cytosol)
   Genes: csci:HDCHBGLK_01450

4. D-Glutamine amidohydrolase (rxn01153_c), EC 3.5.1.2, 3.5.1.35, 3.5.1.38
   D-Glutamine + H2O → NH3 + D-Glutamate  (cytosol)
   Genes: byl:A4V09_10325